Flavonoid, isoflavonoid, and polyphenol metabolism in Campylobacter coli 2698
Subsystem of AGORA2 Campylobacter coli 2698, a genome-scale metabolic model of Campylobacter coli 2698, version 2.01. It holds 13 reactions and 8 genes.

reaction | equation | compartment | EC | gene rule | PMID
GCNCNR: Gamma-Coniceine reductase | gamma-Coniceine + NADPH ⇌ Coniine + NADP+ | cytosol | - | FOC43_RS00105 | -
HCCOAHCLT: hydroxycinnamoyl-CoA:anthocyanidin 3,5-diglucoside 5-O-glucoside-6-O-hydroxycinnamoyltransferase | Caffeoyl-CoA + Pelargonidin 3,5-di-beta-D-glucoside ⇌ CoA + H+ + Pelargonidin 3-glucoside 5-caffeoylglucoside | cytosol | - | CCO117_RS06255 | -
HCCOAHCMLT: hydroxycinnamoyl-CoA:anthocyanidin 3,5-diglucoside 5-O-glucoside-6-O-hydroxycinnamoyltransferase | Caffeoyl-CoA + Delphinidin 3,5-diglucoside ⇌ CoA + Delphinidin 3-glucoside 5-caffoyl-glucoside + H+ | cytosol | - | CCO117_RS06255 | -
HCCOAHCT: hydroxycinnamoyl-CoA:anthocyanidin 3,5-diglucoside 5-O-glucoside-6-O-hydroxycinnamoyltransferase | 4-coumaroyl-CoA(4-) + Pelargonidin 3,5-di-beta-D-glucoside ⇌ Pelargonidin 3-O-beta-D-glucoside 5-O-(6-coumaroyl-beta-D-glucoside) + CoA | cytosol | - | CCO117_RS06255 | -
HCLCOAHCT: hydroxycinnamoyl-CoA:anthocyanidin 3,5-diglucoside 5-O-glucoside-6-O-hydroxycinnamoyltransferase | 4-coumaroyl-CoA(4-) + Delphinidin 3,5-diglucoside ⇌ Delphinidin 3-O-beta-D-glucoside 5-O-(6-coumaroyl-beta-D-glucoside) + CoA | cytosol | - | CCO117_RS06255 | -
HCMLCOAHCLT: hydroxycinnamoyl-CoA:anthocyanidin 3,5-diglucoside 5-O-glucoside-6-O-hydroxycinnamoyltransferase | Caffeoyl-CoA + Cyanin ⇌ Cyanidin 3-glucoside 5-caffeoylglucoside + CoA + H+ | cytosol | - | CCO117_RS06255 | -
HCMLCOAHCT: hydroxycinnamoyl-CoA:anthocyanidin 3,5-diglucoside 5-O-glucoside-6-O-hydroxycinnamoyltransferase | 4-coumaroyl-CoA(4-) + Cyanin ⇌ Cyanidin 3-O-beta-D-glucoside 5-O-(6-coumaroyl-beta-D-glucoside) + CoA | cytosol | - | CCO117_RS06255 | -
MCOAMT: Malonyl-CoA:anthranilate N-malonyltransferase | anthranilate + Malonyl-CoA ⇌ CoA + N-Malonylanthranilate | cytosol | - | CCO117_RS02925 | -
MDHHTMT: S-adenosyl-L-methionine:16-methoxy-2,3-dihydro-3-hydroxytabersonine N-methyltransferase | 16-Methoxy-2,3-dihydro-3-hydroxytabersonine + S-Adenosyl-L-methionine ⇌ S-Adenosyl-L-homocysteine + Deacetoxyvindoline + H+ | cytosol | - | WP_002796800.1 or CCO117_RS07320 | -
SMTHFMT: S-Adenosyl-L-methionine:5,7,4-trihydroxyflavone 4-O-methyltransferase | S-Adenosyl-L-methionine + Apigenin ⇌ Acacetin + S-Adenosyl-L-homocysteine + H+ | cytosol | - | CCO117_RS00965 | -
MNDLTOR: (R)-mandelate:NAD+ 2-oxidoreductase | NAD+ + (R)-Mandelate ⇌ Benzoylformate + H+ + NADH | cytosol | - | WP_002783302.1 or CCO117_RS03320 | -
RCTRNLOR: (R)-(+)-Citronellal:NAD+ Oxidoreductase | H2O + NAD+ + (R)-(+)-Citronellal ⇌ Citronellate + 2 H+ + NADH | cytosol | - | CCO117_RS03320 or WP_002783302.1 | -
SCTRNLOR: (S)-(-)-Citronellal:NAD+ Oxidoreductase | H2O + NAD+ + (S)-3,7-Dimethyloct-6-enal ⇌ Citronellate + 2 H+ + NADH | cytosol | - | WP_002783302.1 or CCO117_RS03320 | -

Genes: FOC43_RS00105, CCO117_RS06255, CCO117_RS02925, WP_002796800.1, CCO117_RS07320, WP_002783302.1, CCO117_RS03320, CCO117_RS00965